Model Exported from COBRA Toolbox (27410/group-assingment-team-10): Nitrogen Metabolism
Organism: Yarrowia lipolytica CLIB122
3 reactions and 3 genes.

reaction | equation | compartment | EC | gene rule | PMID
nitrilase | 2 H2O + Indole 3 acetonitrile => Indole 3 acetate + Ammonium | cytoplasm | 3.5.5.1 | YALI0B07359g or YALI0F29139g | -
urea carboxylase | ATP + Bicarbonate + Urea => ADP + Allophanate + H + Phosphate | cytoplasm | 6.3.4.6 | YALI0E07271g | -
allophanate hydrolase | Allophanate + H2O + 3 H => 2 CO2 + 2 Ammonium | cytoplasm | 3.5.1.54 | YALI0E07271g | -

Genes: YALI0E07271g, YALI0B07359g, YALI0F29139g